glyoxylate assimilation in an organism or community that the file does not name
Subsystem of B_wexlerae (DriesClose/Validation-PaRMMoSaHN), a genome-scale metabolic model of an organism or community that the file does not name. It holds 5 reactions and 8 genes.

- H+ + H2CO3 ⇌ H2O + CO2 in the cytosol. carbonate hydro-lyase (carbon-dioxide-forming) (EC 4.2.1.1), no gene assigned.
- Acetyl-CoA + carboxybiotin → Malonyl-CoA + BIOT in the cytosol. Acetyl-CoA carbon-dioxide ligase (EC 2.1.3.15), encoded by KMAKEL_15500 or KMAKEL_19625.
- H+ + NADPH + 3-Oxopropanoate → NADP + Hydracrylic acid in the cytosol. 3-hydroxypropionate:NADP+ oxidoreductase (EC 1.1.1.298), encoded by KMAKEL_02405 or KMAKEL_13690 or KMAKEL_18440.
- ATP + H2CO3 + Holo-[carboxylase] → Phosphate + H+ + ADP + Carboxybiotin-carboxyl-carrier protein in the cytosol. biotin-carboxyl-carrier-protein:carbon-dioxide ligase (ADP-forming) (EC 6.3.4.14), encoded by KMAKEL_01430 or KMAKEL_15495 or KMAKEL_19630.
- Acetyl-CoA + Carboxybiotin-carboxyl-carrier protein → Malonyl-CoA + Holo-[carboxylase] in the cytosol. Acetyl-CoA:carbon-dioxide ligase (ADP-forming) (EC 2.1.3.15), encoded by KMAKEL_15500 or KMAKEL_19625.